AGORA2 Ruminiclostridium thermocellum DSM 1313: genome-scale metabolic model of Ruminiclostridium thermocellum DSM 1313 (version 2.01)
AGORA2 reconstructs the metabolism of human-associated microbes: drafts from KBase/ModelSEED refined with the DEMETER pipeline (Heinken et al. 2023, PMID 36658342).

The model has 988 reactions, 953 metabolites and 557 genes. Metabolites by compartment: cytosol 854, extracellular space 99.

Subsystems (reactions, genes):
- Glycerophospholipid metabolism: 134, 10
- Exchange/demand reaction: 110, 114
- Fatty acid synthesis: 109, 13
- Transport, extracellular: 101, 47
- Cell wall biosynthesis: 52, 18
- Nucleotide interconversion: 43, 22
- Glycolysis/gluconeogenesis: 25, 21
- Folate metabolism: 21, 17
- Valine, leucine, and isoleucine metabolism: 20, 12
- Methionine and cysteine metabolism: 20, 16
- Arginine and proline metabolism: 19, 21
- Peptide metabolism: 18, 4
- NAD metabolism: 17, 12
- Pyruvate metabolism: 15, 25
- Vitamin B12 metabolism: 14, 7
- Terpenoid backbone biosynthesis: 14, 9
- Ubiquinone and other terpenoid-quinone biosynthesis: 13, 0
- Aminosugar metabolism: 12, 17
- Histidine metabolism: 12, 13
- Purine synthesis: 11, 9
- Pyrimidine synthesis: 11, 17
- Phenylalanine metabolism: 11, 15
- Pentose phosphate pathway: 11, 13
- CoA synthesis: 10, 7
- Citric acid cycle: 9, 8
- Vitamin B2 metabolism: 9, 6
- Tryptophan metabolism: 8, 7
- Glycine, serine, alanine, and threonine metabolism: 8, 10
- Reactions with no subsystem: 8, 8
- Lysine metabolism: 7, 6
- Vitamin B6 metabolism: 7, 4
- Purine catabolism: 7, 4
- Alanine and aspartate metabolism: 6, 7
- Starch and sucrose metabolism: 6, 6
- Pyrimidine catabolism: 6, 5
- Urea cycle: 5, 4
- Thiamine metabolism: 5, 10
- Biotin metabolism: 5, 5
- Heme synthesis: 5, 5
- Fructose and mannose metabolism: 5, 8
- Glutamate metabolism: 5, 9
- Propanoate metabolism: 4, 8
- Beta-alanine metabolism: 4, 2
- Nucleotide salvage pathway: 4, 4
- Cholesterol metabolism: 4, 4
- Unassigned: 4, 3
- Plant polysaccharide degradation: 3, 1
- Galactose metabolism: 3, 9
- Glyoxylate and dicarboxylate metabolism: 3, 4
- Sulfur metabolism: 3, 5
- Tyrosine metabolism: 3, 6
- Fatty acid oxidation: 2, 5
- Glutathione metabolism: 2, 4
- Lipopolysaccharide biosynthesis: 2, 2
- tRNA Charging: 2, 2
- ROS detoxification: 2, 2
- Benzoate degradation: 1, 1
- Carbon fixation pathways in prokaryotes: 1, 1
- Aminobenzoate degradation: 1, 1
- Tetrahydrobiopterin metabolism: 1, 1
- Miscellaneous: 1, 0
- Nitrogen metabolism: 1, 1
- Oxidative phosphorylation: 1, 1
- Nucleotide sugar metabolism: 1, 1
- Pentose and glucuronate interconversions: 1, 0